One subsystem of AGORA2 Escherichia coli O104 H4 str H112180280, a genome-scale metabolic model of Escherichia coli O104 H4 str H112180280, version 2.01: 86 reactions and 74 genes.

1. 2,3-Cyclic UMP 3-nucleotidohydrolase, EC 3.1.4.16
   2,3-cyclic UMP(1-) + H2O → 3-UMP(2-) + H+  (cytosol)
   Genes: GQU_RS0200580

2. 2,3-Cyclic CMP 3-nucleotidohydrolase, EC 3.1.4.16
   2,3-Cyclic CMP + H2O → 3-cmp + H+  (cytosol)
   Genes: GQU_RS0200580

3. 2,3-Cyclic AMP 3-nucleotidohydrolase, EC 3.1.4.16
   2,3-Cyclic AMP + H2O → 3-AMP(2-) + H+  (cytosol)
   Genes: GQU_RS0200580

4. 2,3-Cyclic GMP 3-nucleotidohydrolase, EC 3.1.4.16
   2,3-Cyclic GMP + H2O → 3-GMP + H+  (cytosol)
   Genes: GQU_RS0200580

5. Adenylate Kinase, EC 2.7.4.3
   AMP + ATP ⇌ 2 ADP  (cytosol)
   Genes: 1042804.3.3682_17.peg

6. Adentylate Kinase (GTP), EC 2.7.4.10, 2.7.4.4
   AMP + GTP ⇌ ADP + GDP  (cytosol)
   Genes: 1042804.3.3682_17.peg

7. Adenylate Cyclase, EC 4.6.1.1
   ATP → 3,5-cyclic AMP(1-) + Diphosphate  (cytosol)
   Genes: (GQU_RS0219645 or WP_000281680.1 or GQU_RS0223835) or (WP_000281680.1 or GQU_RS0219645 or GQU_RS0223835)

8. 3, 5-Cyclic-Nucleotide Phosphodiesterase, EC 3.1.4.17, 3.1.4.53
   3,5-cyclic AMP(1-) + H2O → AMP + H+  (cytosol)
   Genes: GQU_RS0219545

9. ADPribose Diphosphatase, EC 3.6.1.13
   ADPribose + H2O → AMP + 2 H+ + alpha-D-Ribose 5-phosphate  (cytosol)
   Genes: WP_000917117.1 or GQU_RS0219555

10. AMP nucleosidase, EC 3.2.2.4
   AMP + H2O → Adenine + alpha-D-Ribose 5-phosphate  (cytosol)
   Genes: GQU_RS0213685 or WP_001060231.1

11. adenine deaminase, EC 3.5.4.2
   Adenine + H2O + H+ → Hypoxanthine + Ammonium  (cytosol)
   Genes: WP_001065695.1 or GQU_RS0223115

12. hypoxanthine dehydrogenase, EC 1.17.1.4
   H2O + Hypoxanthine + NAD+ → H+ + NADH + Xanthine  (cytosol)
   Genes: GQU_RS0203100 or GQU_RS0218225 or GQU_RS0218230 or GQU_RS0218235

13. Purine-Nucleoside Phosphorylase (Xanthosine), EC 2.4.2.-, 2.4.2.1
   phosphate + xanthosine ⇌ alpha-D-Ribose 1-phosphate + Xanthine  (cytosol)
   Genes: GQU_RS0201520 or GQU_RS0215975 or (WP_000224877.1 or WP_000084573.1)

14. Purine-Nucleoside Phosphorylase (Adenosine), EC 2.4.2.1
   Adenosine + phosphate ⇌ Adenine + alpha-D-Ribose 1-phosphate  (cytosol)
   Genes: GQU_RS0201520 or GQU_RS0215975 or (WP_000224877.1 or WP_000084573.1)

15. Ap4A hydrolase, EC 3.6.1.41
   P(1),P(4)-bis(5-adenosyl) tetraphosphate(4-) + H2O → 2 ADP + 2 H+  (cytosol)
   Genes: GQU_RS0201845

16. 3, 5-Bisphosphate Nucleotidase, EC 3.1.3.7, 3.1.3.97
   H2O + adenosine 3,5-bismonophosphate(4-) → AMP + phosphate  (cytosol)
   Genes: GQU_RS0200585

17. 3,5-Cyclic-nucleotide 5-nucleotidohydrolase
   3,5-Cyclic nucleotide + H2O ⇌ Nucleoside 5-phosphate  (cytosol)
   Genes: GQU_RS0219545

18. ATPcytidine 5-Phosphotransferase, EC 2.7.1.213, 2.7.1.48
   ATP + Cytidine → ADP + CMP + H+  (cytosol)
   Genes: GQU_RS0214215 or WP_001295424.1 or (WP_000808376.1 or GQU_RS0217860)

19. cytidine kinase (GTP), EC 2.7.1.213, 2.7.1.48
   Cytidine + GTP → CMP + GDP + H+  (cytosol)
   Genes: GQU_RS0214215 or WP_001295424.1 or (GQU_RS0217860 or WP_000808376.1)

20. Cytidylate Kinase (CMP), EC 2.7.4.14, 2.7.4.25
   ATP + CMP ⇌ ADP + CDP  (cytosol)
   Genes: WP_000125016.1 or GQU_RS0206400

21. adenylate kinase (CTP)
   AMP + CTP ⇌ ADP + CDP  (cytosol)
   Genes: 1042804.3.3682_17.peg

22. Nucleoside-Diphosphate Kinase (ATP:CDP), EC 2.7.4.6
   ATP + CDP ⇌ ADP + CTP  (cytosol)
   Genes: GQU_RS0216510 or WP_000963837.1

23. dCTP deaminase, EC 3.5.4.13
   CTP + H2O + H+ → Ammonium + UTP  (cytosol)
   Genes: GQU_RS0214210 or WP_001234767.1

24. CTP Synthase (NH3), EC 6.3.4.2
   ATP + Ammonium + UTP → ADP + CTP + 2 H+ + phosphate  (cytosol)
   Genes: GQU_RS0217740 or (GQU_RS0220255 or WP_000207685.1)

25. ribonucleoside-triphosphate reductase (CTP), EC 1.17.4.2
   CTP + Reduced thioredoxin → dCTP + H2O + Oxidized thioredoxin  (cytosol)
   Genes: GQU_RS0200690

26. adenylate kinase (dCTP)
   AMP + dCTP ⇌ ADP + dCDP  (cytosol)
   Genes: 1042804.3.3682_17.peg

27. Cytidylate Kinase (dCMP), EC 2.7.4.13, 2.7.4.14, 2.7.4.25
   ATP + dCMP ⇌ ADP + dCDP  (cytosol)
   Genes: WP_000125016.1 or GQU_RS0206400

28. Nucleoside-Diphosphate Kinase (ATP:dCDP), EC 2.7.4.6
   ATP + dCDP ⇌ ADP + dCTP  (cytosol)
   Genes: GQU_RS0216510 or WP_000963837.1

29. dCTP deaminase, EC 3.5.4.13
   dCTP + H2O + H+ → dUTP + Ammonium  (cytosol)
   Genes: WP_001234767.1 or GQU_RS0214210

30. adenylate kinase (dUTP)
   AMP + dUTP ⇌ ADP + dUDP  (cytosol)
   Genes: 1042804.3.3682_17.peg

31. Nucleoside-Diphosphate Kinase (ATP:dUDP), EC 2.7.4.6
   ATP + dUDP ⇌ ADP + dUTP  (cytosol)
   Genes: GQU_RS0216510 or WP_000963837.1

32. ATP:dUMP Phosphotransferase, EC 3.2.1.18
   ATP + dUMP ⇌ ADP + dUDP  (cytosol)
   Genes: WP_001295237.1 or GQU_RS0225350 or GQU_RS0222750

33. UTPcytidine 5-phosphotransferase, EC 2.7.1.48
   Cytidine + UTP → CMP + H+ + UDP  (cytosol)
   Genes: GQU_RS0214215 or WP_001295424.1 or (GQU_RS0217860 or WP_000808376.1)

34. Nucleoside-Diphosphate Kinase (ATP:UDP), EC 2.7.4.6
   ATP + UDP ⇌ ADP + UTP  (cytosol)
   Genes: 1042804.3.2404_16.peg

35. ribonucleoside-triphosphate reductase (UTP), EC 1.17.4.2
   Reduced thioredoxin + UTP → dUTP + H2O + Oxidized thioredoxin  (cytosol)
   Genes: GQU_RS0200690

36. Uridine triphosphate:AMP phosphotransferase, EC 2.7.4.10
   AMP + UTP ⇌ ADP + UDP  (cytosol)
   Genes: 1042804.3.3682_17.peg

37. Ribonucleoside-Diphosphate Reductase (CDP), EC 1.17.4.1
   CDP + Reduced thioredoxin → dCDP + H2O + Oxidized thioredoxin  (cytosol)
   Genes: GQU_RS0215010 or (GQU_RS0217170 and GQU_RS0217180 and GQU_RS0217175) or GQU_RS0215005

38. Deoxyguanylate Kinase (dGMP:ATP), EC 2.7.4.12, 2.7.4.13, 2.7.4.8
   ATP + dGMP ⇌ ADP + dGDP  (cytosol)
   Genes: (GQU_RS0222750 or GQU_RS0225350 or WP_001295237.1) or (GQU_RS0225350 or GQU_RS0222750 or WP_001295237.1)

39. adenylate kinase (dGTP)
   AMP + dGTP ⇌ ADP + dGDP  (cytosol)
   Genes: 1042804.3.3682_17.peg

40. Nucleoside-Diphosphate Kinase (ATP:dGDP), EC 2.7.4.6
   ATP + dGDP ⇌ ADP + dGTP  (cytosol)
   Genes: GQU_RS0216510 or WP_000963837.1

41. Nucleoside triphosphate tripolyhydrolase, EC 3.1.5.1
   dGTP + H2O → Deoxyguanosine + triphosphate(5-)  (cytosol)
   Genes: WP_000057094.1

42. adenylate kinase (Inorganic triphosphate), EC 2.7.4.3
   AMP + triphosphate(5-) ⇌ ADP + Diphosphate  (cytosol)
   Genes: GQU_RS0204025 or WP_001220233.1

43. Deoxyuridine Kinase (ATP:Deoxyuridine), EC 2.7.1.145, 2.7.1.21
   ATP + Deoxyuridine → ADP + dUMP + H+  (cytosol)
   Genes: (WP_000068079.1 or GQU_RS0208865) or WP_001173673.1

44. Thymidylate Synthase, EC 2.1.1.45
   dUMP + 5,10-Methylenetetrahydrofolate → 7,8-Dihydrofolate + dTMP  (cytosol)
   Genes: 1042804.3.4572_20.peg

45. DTMP Kinase, EC 2.7.4.12, 2.7.4.13, 2.7.4.9
   ATP + dTMP → ADP + dTDP  (cytosol)
   Genes: GQU_RS0208270 or WP_001257000.1

46. adenylate kinase (dTTP)
   AMP + dTTP ⇌ ADP + dTDP  (cytosol)
   Genes: 1042804.3.3682_17.peg

47. Nucleoside-Diphosphate Kinase (ATP:dTDP), EC 2.7.4.6
   ATP + dTDP ⇌ ADP + dTTP  (cytosol)
   Genes: GQU_RS0216510 or WP_000963837.1

48. Deoxyuridine Phosphorylase, EC 2.4.2.1, 2.4.2.2, 2.4.2.3, 2.4.2.4
   Deoxyuridine + phosphate ⇌ 2-Deoxy-D-ribose 1-phosphate + uracil  (cytosol)
   Genes: GQU_RS0201520 or (WP_000084573.1 or WP_000224877.1)

49. guanosine-5-triphosphate,3-diphosphate diphosphatase, EC 3.6.1.40
   Guanosine 3-diphosphate 5-triphosphate + H2O → H+ + phosphate + Guanosine 3,5-bis(diphosphate)  (cytosol)
   Genes: GQU_RS0223695 or WP_001384924.1

50. guanosine-3,5-bis(diphosphate) 3-diphosphatase, EC 3.1.7.2
   H2O + Guanosine 3,5-bis(diphosphate) → GDP + Diphosphate  (cytosol)
   Genes: GQU_RS0217760 or GQU_RS0222760

51. Inosine hydrolase, EC 3.2.2.8
   H2O + Inosine → Hypoxanthine + D-ribose  (cytosol)
   Genes: GQU_RS0214675 or GQU_RS0201745

52. Nucleoside-Diphosphate Kinase (ATP:GDP), EC 2.7.4.6
   ATP + GDP ⇌ ADP + GTP  (cytosol)
   Genes: GQU_RS0216510 or WP_000963837.1

53. Nucleoside-Diphosphate Kinase (ATP:DIDP), EC 2.7.4.6
   ATP + dIDP ⇌ ADP + dITP(4-)  (cytosol)
   Genes: WP_000963837.1

54. ATP:nucleoside-phosphate phosphotransferase
   ATP + Nucleoside phosphate ⇌ ADP + Nucleoside diphosphate  (cytosol)
   Genes: GQU_RS0225350 or GQU_RS0222750 or WP_001295237.1

55. 5-Nucleotidase (dAMP), EC 3.1.3.5, 3.1.3.89
   dAMP(2-) + H2O → 2-deoxyadenosine + phosphate  (cytosol)
   Genes: GQU_RS0204055

56. Deoxyadenosine Deaminase, EC 3.5.4.4
   2-deoxyadenosine + H2O + H+ → Deoxyinosine + Ammonium  (cytosol)
   Genes: WP_000567490.1 or GQU_RS0211230

57. 5-Nucleotidase (AMP), EC 3.1.3.5
   AMP + H2O → Adenosine + phosphate  (cytosol)
   Genes: GQU_RS0204055

58. Adenosine Kinase, EC 2.7.1.20, 2.7.1.74
   Adenosine + ATP → ADP + AMP + H+  (cytosol)
   Genes: WP_001269527.1 or GQU_RS0202095

59. 5-Nucleotidase (dGMP), EC 3.1.3.5, 3.1.3.89
   dGMP + H2O → Deoxyguanosine + phosphate  (cytosol)
   Genes: GQU_RS0204055

60. 3, 5-Cyclic-Nucleotide Phosphodiesterase, EC 3.1.4.17, 3.1.4.35
   3,5-cyclic GMP(1-) + H2O → GMP + H+  (cytosol)
   Genes: GQU_RS0219545

61. Guanylate Kinase (GMP:ATP), EC 2.7.4.8
   ATP + GMP ⇌ ADP + GDP  (cytosol)
   Genes: (WP_001295237.1 or GQU_RS0225350 or GQU_RS0222750) or (GQU_RS0222750 or GQU_RS0225350 or WP_001295237.1)

62. guanylate kinase (GMPdATP), EC 2.7.4.8
   dATP + GMP ⇌ dADP + GDP  (cytosol)
   Genes: WP_001295237.1 or GQU_RS0222750 or GQU_RS0225350

63. adenylate kinase (dATP)
   AMP + dATP ⇌ ADP + dADP  (cytosol)
   Genes: 1042804.3.3682_17.peg

64. Nucleoside-Diphosphate Kinase (ATP:dADP), EC 2.7.4.6
   ATP + dADP ⇌ ADP + dATP  (cytosol)
   Genes: GQU_RS0216510 or WP_000963837.1

65. ATP:AMP Phosphotransferase Ec:2.7.4.11
   ATP + dAMP(2-) ⇌ ADP + dADP  (cytosol)
   Genes: WP_001220233.1 or GQU_RS0204025

66. GMP Reductase, EC 1.7.1.7
   GMP + 2 H+ + NADPH → IMP + NADP+ + Ammonium  (cytosol)
   Genes: 1042804.3.4090.peg

67. Adenylosuccinate Synthase, EC 6.3.4.4
   L-aspartate + GTP + IMP → N6-(1,2-Dicarboxyethyl)-AMP + GDP + 2 H+ + phosphate  (cytosol)
   Genes: 1042804.3.4452.peg

68. IMP Dehydrogenase, EC 1.1.1.205
   H2O + IMP + NAD+ → H+ + NADH + Xanthosine 5-phosphate  (cytosol)
   Genes: 1042804.3.2393_19.peg

69. GMP Synthase, EC 6.3.5.2
   ATP + L-glutamine + H2O + Xanthosine 5-phosphate → AMP + L-glutamate + GMP + 2 H+ + Diphosphate  (cytosol)
   Genes: 1042804.3.2394_17.peg

70. 5-Nucleotidase (GMP), EC 3.1.3.5
   GMP + H2O → Guanosine + phosphate  (cytosol)
   Genes: GQU_RS0204055

71. Guanosine ribohydrolase, EC 3.2.2.1
   Guanosine + H2O → Guanine + D-ribose  (cytosol)
   Genes: GQU_RS0214675 or GQU_RS0201745

72. guanosine kinase, EC 2.7.1.73
   ATP + Guanosine → ADP + GMP + H+  (cytosol)
   Genes: GQU_RS0204040

73. Guanosine Aminohydrolase, EC 3.5.4.15
   Guanosine + H2O + H+ ⇌ Ammonium + xanthosine  (cytosol)
   Genes: GQU_RS0214020

74. Xanthosine hydrolase, EC 3.2.2.8
   H2O + xanthosine → D-ribose + Xanthine  (cytosol)
   Genes: GQU_RS0214675 or GQU_RS0201745

75. 5-Nucleotidase (XMP), EC 3.1.3.5
   H2O + Xanthosine 5-phosphate → phosphate + xanthosine  (cytosol)
   Genes: GQU_RS0204055

76. Ribonucleoside-Diphosphate Reductase (ADP), EC 1.17.4.1
   ADP + Reduced thioredoxin → dADP + H2O + Oxidized thioredoxin  (cytosol)
   Genes: GQU_RS0215010 or (GQU_RS0217175 and GQU_RS0217170 and GQU_RS0217180) or GQU_RS0215005

77. Ribonucleoside-Diphosphate Reductase (GDP), EC 1.17.4.1
   GDP + Reduced thioredoxin → dGDP + H2O + Oxidized thioredoxin  (cytosol)
   Genes: GQU_RS0215010 or (GQU_RS0217180 and GQU_RS0217170 and GQU_RS0217175) or GQU_RS0215005

78. Ribonucleoside-Diphosphate Reductase (UDP), EC 1.17.4.1
   Reduced thioredoxin + UDP → dUDP + H2O + Oxidized thioredoxin  (cytosol)
   Genes: GQU_RS0215010 or (GQU_RS0217170 and GQU_RS0217180 and GQU_RS0217175) or GQU_RS0215005

79. ribonucleoside-triphosphate reductase (ATP), EC 1.17.4.2
   ATP + Reduced thioredoxin → dATP + H2O + Oxidized thioredoxin  (cytosol)
   Genes: GQU_RS0200690

80. ribonucleoside-triphosphate reductase (GTP), EC 1.17.4.2
   GTP + Reduced thioredoxin → dGTP + H2O + Oxidized thioredoxin  (cytosol)
   Genes: GQU_RS0200690

81. Sulfate Adenylyltransferase, EC 2.7.7.4
   ATP + H+ + sulfate → 5-adenylyl sulfate(2-) + Diphosphate  (cytosol)
   Genes: 1042804.3.2625_9.peg or 1042804.3.2626_10.peg

82. Adenylyl-Sulfate Kinase, EC 2.7.1.25
   5-adenylyl sulfate(2-) + ATP → ADP + H+ + Phosphoadenosine phosphosulfate  (cytosol)
   Genes: 1042804.3.2624.peg

83. Thymidine Kinase (ATP:Thymidine), EC 2.7.1.145, 2.7.1.21
   ATP + Thymidine → ADP + dTMP + H+  (cytosol)
   Genes: (GQU_RS0208865 or WP_000068079.1) or WP_001173673.1

84. UMP Kinase, EC 2.7.4.14, 2.7.4.22, 2.7.4.4
   ATP + UMP ⇌ ADP + UDP  (cytosol)
   Genes: (GQU_RS0204025 or WP_001220233.1) or (GQU_RS0225350 or GQU_RS0222750 or WP_001295237.1)

85. ITPcytidine 5-phosphotransferase, EC 2.7.4.14
   Cytidine + ITP(3-) → CMP + H+ + IDP(3-)  (cytosol)
   Genes: (GQU_RS0206400 or WP_000125016.1) or (WP_000808376.1 or GQU_RS0217860)

86. Nucleoside-Diphosphate Kinase (ATP:IDP), EC 2.7.4.6
   ATP + IDP(3-) ⇌ ADP + ITP(3-)  (cytosol)
   Genes: GQU_RS0216510 or WP_000963837.1

Genes: GQU_RS0200580, WP_001065695.1, GQU_RS0223115, 1042804.3.3682_17.peg, GQU_RS0204025, WP_001220233.1, GQU_RS0219645, WP_000281680.1, GQU_RS0223835, WP_001269527.1, GQU_RS0202095, WP_000917117.1, GQU_RS0219555, 1042804.3.2624.peg, 1042804.3.4452.peg, GQU_RS0213685, WP_001060231.1, GQU_RS0201845, GQU_RS0200585, GQU_RS0219545, GQU_RS0217740, GQU_RS0220255, WP_000207685.1, GQU_RS0214215, WP_001295424.1, WP_000808376.1, GQU_RS0217860, GQU_RS0206400, WP_000125016.1, WP_000567490.1, GQU_RS0211230, WP_001234767.1, GQU_RS0214210, GQU_RS0222750, GQU_RS0225350, WP_001295237.1, GQU_RS0208270, WP_001257000.1, WP_000068079.1, GQU_RS0208865, WP_001173673.1, GQU_RS0201520, WP_000084573.1, WP_000224877.1, 1042804.3.4090.peg, 1042804.3.2394_17.peg, GQU_RS0214675, GQU_RS0201745, GQU_RS0204040, GQU_RS0223695, WP_001384924.1, GQU_RS0203100, GQU_RS0218225, GQU_RS0218230, GQU_RS0218235, 1042804.3.2393_19.peg, GQU_RS0216510, WP_000963837.1, 1042804.3.2404_16.peg, GQU_RS0204055, WP_000057094.1, GQU_RS0217760, GQU_RS0222760, GQU_RS0215975, GQU_RS0215010, GQU_RS0217175, GQU_RS0217170, GQU_RS0217180, GQU_RS0215005, GQU_RS0200690, 1042804.3.2625_9.peg, 1042804.3.2626_10.peg, 1042804.3.4572_20.peg, GQU_RS0214020

Subsystem: Nucleotide interconversion